EMBL GEMs Clostridium saccharogumia DSM 17460: Valine, leucine, and isoleucine metabolism
Organism: Clostridium saccharogumia DSM 17460
15 reactions and 11 genes.
The model file names no subsystems; reactions are grouped by the subsystem or pathway that their identifiers have in BiGG, VMH, KEGG or MetaCyc, so a group may be only a fragment of its pathway.

- H+ + 2 Pyruvate -> (S)-2-Acetolactate + CO2 in the cytosol. Acetolactate synthase (EC 2.2.1.6), encoded by WP_027089190.1 or (WP_027089190.1 and WP_027089196.1).
- (R)-2,3-Dihydroxy-3-methylbutanoate + NADP+ <-> (S)-2-Acetolactate + H+ + NADPH in the cytosol. Ketol-acid reductoisomerase (2,3-dihydroxy-3-methylbutanoate) (EC 1.1.1.86), encoded by WP_027089195.1.
- (R)-2,3-Dihydroxy-3-methylbutanoate -> 3-Methyl-2-oxobutanoate + H2O in the cytosol. Dihydroxy-acid dehydratase (2,3-dihydroxy-3-methylbutanoate) (EC 4.2.1.9), encoded by WP_027089191.1.
- 3-Methyl-2-oxobutanoate + Acetyl-CoA + H2O -> 3-Carboxy-3-hydroxy-4-methylpentanoate + CoA + H+ in the cytosol. 2-isopropylmalate synthase (EC 2.3.3.13), encoded by WP_027089197.1.
- 2-Isopropylmaleate + H2O <-> 3-Carboxy-3-hydroxy-4-methylpentanoate in the cytosol. 2-isopropylmalate hydratase (EC 4.2.1.33), encoded by WP_027089193.1 and WP_027089194.1.
- 2-Oxoglutarate + L-Valine <-> 3-Methyl-2-oxobutanoate + L-Glutamate in the cytosol. Valine transaminase (EC 2.6.1.6), encoded by WP_027088734.1.
- 2-Oxoglutarate + L-Isoleucine <-> (S)-3-Methyl-2-oxopentanoate + L-Glutamate in the cytosol. Isoleucine transaminase (EC 2.6.1.42), encoded by WP_027088734.1.
- 2-Oxoglutarate + L-Leucine <-> 4-Methyl-2-oxopentanoate + L-Glutamate in the cytosol. Leucine transaminase (EC 2.6.1.67), encoded by WP_027088734.1.
- 3-Carboxy-2-hydroxy-4-methylpentanoate + NAD+ -> 3-Carboxy-4-methyl-2-oxopentanoate + H+ + NADH in the cytosol. 3-isopropylmalate dehydrogenase (EC 1.1.1.85), encoded by WP_027089192.1.
- 3-Carboxy-4-methyl-2-oxopentanoate + H+ -> 4-Methyl-2-oxopentanoate + CO2 in the cytosol. 2-Oxo-4-methyl-3-carboxypentanoate decarboxylation (EC 1.1.1.85), spontaneous (no gene).
- 3-Carboxy-2-hydroxy-4-methylpentanoate <-> 2-Isopropylmaleate + H2O in the cytosol. 3-isopropylmalate dehydratase (EC 4.2.1.33), encoded by WP_027089193.1 and WP_027089194.1.
- L-Threonine -> 2-Oxobutanoate + Ammonium in the cytosol. L-threonine deaminase (EC 4.3.1.19), encoded by WP_027088656.1 or WP_027090546.1.
- 2-Oxobutanoate + H+ + Pyruvate -> (S)-2-Aceto-2-hydroxybutanoate + CO2 in the cytosol. 2-aceto-2-hydroxybutanoate synthase (EC 2.2.1.6), encoded by WP_027089190.1 and WP_027089196.1.
- (S)-2-Aceto-2-hydroxybutanoate + H+ + NADPH <-> (R)-2,3-Dihydroxy-3-methylpentanoate + NADP+ in the cytosol. Ketol-acid reductoisomerase (2-Acetolactate) (EC 1.1.1.86), encoded by WP_027089195.1.
- (R)-2,3-Dihydroxy-3-methylpentanoate -> (S)-3-Methyl-2-oxopentanoate + H2O in the cytosol. Dihydroxy-acid dehydratase (2,3-dihydroxy-3-methylpentanoate) (EC 4.2.1.9), encoded by WP_027089191.1.

Genes: WP_027089190.1, WP_027089196.1, WP_027089191.1, WP_027088734.1, WP_027089192.1, WP_027089193.1, WP_027089194.1, WP_027089197.1, WP_027089195.1, WP_027088656.1, WP_027090546.1